De Novo Triacylglycerol Biosynthesis TG(a-25:0/i-22:0/i-22:0) (SMP0039575, PW040479)

Organism: Homo sapiens
Category: Metabolic

Description
A triglyceride (TG, triacylglycerol, TAG, or triacylglyceride) is an ester derived from glycerol and three fatty acids. Triglycerides are the main constituents of body fat in humans and other animals, as well as vegetable fat. They are also present in the blood to enable the bidirectional transference of adipose fat and blood glucose from the liver, and are a major component of human skin oils. (Wikipedia) De novo biosynthesis of triglycerides is also known as the phosphatidic acid pathway, and it is mainly associated with the liver and adipose tissue. All membrane-localized enzymes are coloured dark green in the image. First, dihydroxyacetone phosphate (or glycerone phosphate) from glycolysis is used by the cytosolic enzyme glycerol-3-phosphate dehydrogenase [NAD(+)] to synthesize sn-glycerol 3-phosphate. Second, the mitochondrial outer membrane enzyme glycerol-3-phosphate acyltransferase esterifies an acyl-group to the sn-1 position of sn-glycerol 3-phosphate to form 1-acyl-sn-glycerol 3-phosphate (lysophosphatidic acid or LPA). The next three steps are localized to the endoplasmic reticulum membrane. The enzyme 1-acyl-sn-glycerol-3-phosphate acyltransferase converts LPA into phosphatidic acid (1,2-diacyl-sn-glycerol 3-phosphate) by esterifying an acyl-group to the sn-2 position of the glycerol backbone. Next, magnesium-dependent phosphatidate phosphatase catalyzes the conversion of phosphatidic acid into diacylglycerol. Last, the enzyme diacylglycerol O-acyltransferase synthesizes triacylglycerol from diacylglycerol and a fatty acyl-CoA.

Reactions
1. NADH + Dihydroxyacetone phosphate + Hydrogen Ion => NAD + Glycerol 3-phosphate; catalyst: Glycerol-3-phosphate dehydrogenase [NAD(+)], cytoplasmic (GPD1)
2. Anteisopentacosanoyl-CoA + Glycerol 3-phosphate => Coenzyme A + LPA(a-25:0/0:0); catalyst: Glycerol-3-phosphate acyltransferase 1, mitochondrial (GPAM)
3. LPA(a-25:0/0:0) + Isodocosanoyl-CoA => Coenzyme A + PA(a-25:0/i-22:0); catalyst: 1-acyl-sn-glycerol-3-phosphate acyltransferase alpha (AGPAT1)
4. Water + PA(a-25:0/i-22:0) => DG(a-25:0/i-22:0/0:0) + Phosphate; catalyst: Phosphatidate phosphatase LPIN1 (LPIN1)
5. DG(a-25:0/i-22:0/0:0) + Isodocosanoyl-CoA => TG(a-25:0/i-22:0/i-22:0) + Coenzyme A; catalyst: Diacylglycerol O-acyltransferase 1 (DGAT1)

Linked pathways
Glycolysis via Dihydroxyacetone phosphate

Proteins
Glycerol-3-phosphate acyltransferase 1, mitochondrial (GPAM, Q9HCL2); Glycerol-3-phosphate dehydrogenase [NAD(+)], cytoplasmic (GPD1, P21695); 1-acyl-sn-glycerol-3-phosphate acyltransferase alpha (AGPAT1, Q99943); Diacylglycerol O-acyltransferase 1 (DGAT1, O75907); Phosphatidate phosphatase LPIN1 (LPIN1, Q14693)

Metabolites
Anteisopentacosanoyl-CoA; Coenzyme A; DG(a-25:0/i-22:0/0:0); Dihydroxyacetone phosphate; Glycerol 3-phosphate; Hydrogen Ion; Isodocosanoyl-CoA; LPA(a-25:0/0:0); NAD; NADH; PA(a-25:0/i-22:0); Phosphate; TG(a-25:0/i-22:0/i-22:0); Water

References
PMID 18238778, PMID 21873652, PMID 16214399, PMID 8944226, PMID 24549054, PMID 7772607, PMID 14702039, PMID 17974005